AGORA2 Salmonella enterica subsp enterica serovar Agona str 69 H 06: Reactions with no subsystem
Organism: Salmonella enterica subsp enterica serovar Agona str 69 H 06
32 reactions and 23 genes.

1. ATP synthase (four protons for one ATP), periplasmatic
   ADP [cytosol] + 4 H+ [periplasm] + phosphate [cytosol] → ATP [cytosol] + H2O [cytosol] + 3 H+ [cytosol]

2. cytochrome oxidase bd (ubiquinol-8: 2 protons), periplasmatic
   2 H+ [cytosol] + 0.5 O2 [cytosol] + Ubiquinol-8 [cytosol] → H2O [cytosol] + 2 H+ [periplasm] + Ubiquinone-8 [cytosol]

3. formate dehydrogenase (quinone-8: 2 protons), periplasmatic
   Formate [cytosol] + 3 H+ [cytosol] + Ubiquinone-8 [cytosol] → CO2 [cytosol] + 2 H+ [periplasm] + Ubiquinol-8 [cytosol]

4. Fe2 NAD oxidoreductase
   2 Fe2+ + H+ + NAD+ ⇌ 2 Fe3+ + NADH  (cytosol)
   Genes: SA69_RS17750

5. bio1
   0.0079397 10-Formyltetrahydrofolate + 0.0079397 2-Demethylmenaquinone 8 + 0.0079397 5-Methyltetrahydrofolate + 0.0079397 acyl carrier protein + 0.0018061 Peptidoglycan polymer (n subunits) + 0.0079397 Adenosylcobalamin + 0.26756 L-alanine + 0.0079397 S-Adenosyl-L-methionine + 0.1934 L-arginine + 0.14833 L-asparagine + 0.14833 L-aspartate + 41.2914 ATP + 0.0079397 calcium(2+) + 0.0079397 Chloride + 0.0085871 cardiolipin (tetraoctadecanoyl, n-C18:0) + 0.0085871 cardiolipin (14-methyl-hexadecanoyl, anteiso-C17) + 0.0085871 cardiolipin (15-methyl-hexadecanoyl, iso-C17) + 0.0079397 CoA + 0.0079397 Co2+ + 0.025039 core oligosaccharide lipid A + 0.026124 CTP + 0.0079397 Cu2+ + 0.056954 L-cysteine + 0.012872 dATP + 0.014001 dCTP + 0.014001 dGTP + DNA replication + 0.02504 dTDP-L-rhamnose + 0.012872 dTTP + 0.0079397 FAD + 0.0079397 Fe2+ + 0.0079397 Fe3+ + 0.261 L-glutamine + 0.261 L-glutamate + 0.40933 Glycine + 0.0079397 Reduced glutathione + 0.042403 GTP + 41.257 H+ + 0.081948 L-histidine + 0.27043 L-isoleucine + 0.0079397 potassium + 0.02504 KDO(2)-lipid IV(A) with laurate + 0.34746 L-leucine + 0.3237 L-lysine + 0.1135 L-methionine + 0.0079397 magnesium + 0.0079397 Mn2+ + 0.0079397 Menaquinone 8 + 0.0079397 NAD+ + 0.0079397 NADP+ + 0.0085871 phosphatidylethanolamine (dioctadecanoyl, n-C18:0) + 0.0085871 Phosphatidylethanolamine (14-methyl-hexadecanoyl, anteiso-C17) + 0.0085871 Phosphatidylethanolamine (15-methyl-hexadecanoyl, iso-C17) + 0.0085871 Phosphatidylglycerol (dioctadecanoyl, n-C18:0) + 0.0085871 Phosphatidylglycerol (14-methyl-hexadecanoyl, anteiso-C17) + 0.0085871 Phosphatidylglycerol (15-methyl-hexadecanoyl, iso-C17) + 0.17619 L-phenylalanine + 0.0079397 Protoheme + 0.16103 L-proline + Protein biosynthesis + 0.0079397 Putrescine + 0.0079397 Pyridoxal 5-phosphate + 0.0079397 Ubiquinone-8 + 0.0079397 Riboflavin + RNA transcription + 0.21675 L-serine + 0.0079397 Siroheme + 0.0079397 sulfate + 0.0079397 Spermidine + 0.0079397 5,6,7,8-Tetrahydrofolate + 0.0079397 Thiamine diphosphate + 0.18684 L-threonine + 0.054496 L-tryptophan + 0.11104 L-tyrosine + 0.0018061 Undecaprenyl diphosphate + 0.028225 UTP + 0.30772 L-valine + 0.0079397 Zinc → 0.0072242 Peptidoglycan polymer (n-1 subunits) + 41.257 ADP + 0.0079397 apoprotein + Produced biomass + 0.0079397 Cobinamide + 0.0079397 5,6-Dimethylbenzimidazole + 45.354 H2O + 41.2491 phosphate + 0.18489 Diphosphate  (cytosol)

6. flavin reductase (NAD), EC 1.5.1.36, 1.5.1.41
   H+ + NADH + Riboflavin → NAD+ + Reduced riboflavin  (cytosol)
   Genes: SA69_RS16665

7. frdo, EC 1.18.1.2
   Reduced ferredoxin + NADP+ → Oxidized ferredoxin + H+ + NADPH  (cytosol)
   Genes: WP_000796301.1 or SA69_RS21775

8. hydrogenase (ubiquinone-8: 2 protons), periplasmatic
   Hydrogen [cytosol] + 2 H+ [cytosol] + Ubiquinone-8 [cytosol] → 2 H+ [periplasm] + Ubiquinol-8 [cytosol]

9. NADH dehydrogenase (ubiquinone-8 ), EC 1.6.5.3
   H+ + NADH + Ubiquinone-8 → NAD+ + Ubiquinol-8  (cytosol)
   Genes: WP_000211053.1_B or SA69_RS28290 or SA69_RS28255 or WP_000211053.1_A

10. NADH dehydrogenase (ubiquinone-8 & 3.5 protons), periplasmatic
   4.5 H+ [cytosol] + NADH [cytosol] + Ubiquinone-8 [cytosol] → 3.5 H+ [periplasm] + NAD+ [cytosol] + Ubiquinol-8 [cytosol]

11. Nitrate reductase (Ubiquinol-8), periplasmatic
   2 H+ [cytosol] + Nitrate [cytosol] + Ubiquinol-8 [cytosol] → H2O [cytosol] + 2 H+ [periplasm] + Nitrite [cytosol] + Ubiquinone-8 [cytosol]

12. Cytochrome c nitrite reductase, EC 1.7.2.2
   6 Ferricytochrome c + 2 H2O + Ammonium ⇌ 6 Ferrocytochrome C + 8 H+ + Nitrite  (cytosol)
   Genes: SA69_RS25010

13. Respiratory nitrate reductase, periplasmic (Ubiquinol), periplasmatic
   Nitrate [periplasm] + Ubiquinol-8 [cytosol] → H2O [periplasm] + Nitrite [periplasm] + Ubiquinone-8 [cytosol]

14. Ammonia-forming cytochrome c nitrite reductase, periplasmic (Menaquinol), periplasmatic
   2 H+ [periplasm] + 3 Menaquinol 8 [cytosol] + Nitrite [periplasm] → 2 H2O [periplasm] + 3 Menaquinone 8 [cytosol] + Ammonium [periplasm]

15. Hydrogenase (menaquinone8: 2 protons), periplasmatic
   Hydrogen [cytosol] + 2 H+ [cytosol] + Menaquinone 8 [cytosol] → 2 H+ [periplasm] + Menaquinol 8 [cytosol]

16. Cytochrome oxidase, proton pump (Menaquinol), periplasmatic
   4 H+ [cytosol] + Menaquinol 8 [cytosol] + 0.5 O2 [cytosol] → H2O [cytosol] + 4 H+ [periplasm] + Menaquinone 8 [cytosol]

17. NADH dehydrogenase (menaquinone-8 & 0 protons), EC 1.6.5.3
   H+ + Menaquinone 8 + NADH → Menaquinol 8 + NAD+  (cytosol)
   Genes: SA69_RS28255 or SA69_RS28290 or WP_000211053.1_B or WP_000211053.1_A

18. cytochrome oxidase bd (menaquinol-8: 2 protons), periplasmatic
   2 H+ [cytosol] + Menaquinol 8 [cytosol] + 0.5 O2 [cytosol] → H2O [cytosol] + 2 H+ [periplasm] + Menaquinone 8 [cytosol]

19. Dimethyl sulfoxide reductase (Menaquinol 8), EC 1.8.5.3
   Dimethyl sulfoxide + Menaquinol 8 → Dimethyl sulfide + H2O + Menaquinone 8  (cytosol)
   Genes: (SA69_RS23055 or SA69_RS27355 or SA69_RS08095) and (SA69_RS23050 or SA69_RS08100) and (SA69_RS08105 or SA69_RS23045 or SA69_RS12505)

20. Dimethyl sulfoxide reductase (Menaquinol), periplasmatic
   Dimethyl sulfoxide [periplasm] + Menaquinol 8 [cytosol] → Dimethyl sulfide [periplasm] + H2O [periplasm] + Menaquinone 8 [cytosol]

21. Nitrate reductase (Menaquinol-8), periplasmatic
   2 H+ [cytosol] + Menaquinol 8 [cytosol] + Nitrate [cytosol] → H2O [cytosol] + 2 H+ [periplasm] + Menaquinone 8 [cytosol] + Nitrite [cytosol]

22. Respiratory nitrate reductase, periplasmic (Menaquinol), periplasmatic
   Menaquinol 8 [cytosol] + Nitrate [periplasm] → H2O [periplasm] + Menaquinone 8 [cytosol] + Nitrite [periplasm]

23. Ammonia-forming cytochrome c nitrite reductase, periplasmic (Ubiquinol), periplasmatic
   2 H+ [periplasm] + Nitrite [periplasm] + 3 Ubiquinol-8 [cytosol] → 2 H2O [periplasm] + Ammonium [periplasm] + 3 Ubiquinone-8 [cytosol]

24. Trimethylamine N-oxide reductase (menaquinol 8), EC 1.6.6.9
   H+ + Menaquinol 8 + Trimethylamine N-oxide → H2O + Menaquinone 8 + trimethylamine  (cytosol)
   Genes: (SA69_RS08095 or SA69_RS27355 or SA69_RS23055) and (SA69_RS23050 or SA69_RS08100) and (SA69_RS12505 or SA69_RS23045 or SA69_RS08105)

25. Trimethylamine N-oxide reductase menaquinol 8 (extracellular) irreversible, periplasmatic
   H+ [periplasm] + Menaquinol 8 [cytosol] + Trimethylamine N-oxide [periplasm] → H2O [periplasm] + Menaquinone 8 [cytosol] + trimethylamine [periplasm]

26. Trimethylamine N-oxide reductase demethylmenaquinol 8 (extracellular), periplasmatic
   2-Demethylmenaquinol 8 [cytosol] + H+ [periplasm] + Trimethylamine N-oxide [periplasm] ⇌ 2-Demethylmenaquinone 8 [cytosol] + H2O [periplasm] + trimethylamine [periplasm]

27. Hydrogenase (Demethylmenaquinone-8: 2 protons), EC 1.12.99.6
   2-Demethylmenaquinone 8 + Hydrogen → 2-Demethylmenaquinol 8  (cytosol)
   Genes: (SA69_RS19100 or SA69_RS24195) and (SA69_RS15775 or SA69_RS24180 or SA69_RS19095)

28. Dimethyl sulfoxide reductase (Demethylmenaquinol 8), EC 1.8.5.3
   2-Demethylmenaquinol 8 + Dimethyl sulfoxide → 2-Demethylmenaquinone 8 + Dimethyl sulfide + H2O  (cytosol)
   Genes: (SA69_RS12505 or SA69_RS23045 or SA69_RS08105) and (SA69_RS23050 or SA69_RS08100) and (SA69_RS08095 or SA69_RS27355 or SA69_RS23055)

29. NADH dehydrogenase (demethylmenaquinone-8 & 0 protons), EC 1.6.5.3
   2-Demethylmenaquinone 8 + H+ + NADH → 2-Demethylmenaquinol 8 + NAD+  (cytosol)
   Genes: SA69_RS28255 or SA69_RS28290 or WP_000211053.1_B or WP_000211053.1_A

30. Dimethyl sulfoxide reductase (2-demethylmenaquinone), periplasmatic
   2-Demethylmenaquinol 8 [cytosol] + Dimethyl sulfoxide [periplasm] → 2-Demethylmenaquinone 8 [cytosol] + Dimethyl sulfide [periplasm] + H2O [periplasm]

31. Trimethylamine N-oxide reductase (demethylmenaquinol 8), EC 1.6.6.9
   2-Demethylmenaquinol 8 + H+ + Trimethylamine N-oxide → 2-Demethylmenaquinone 8 + H2O + trimethylamine  (cytosol)
   Genes: (SA69_RS08100 or SA69_RS23050) and (SA69_RS27355 or SA69_RS08095 or SA69_RS23055) and (SA69_RS23045 or SA69_RS08105 or SA69_RS12505)

32. sn-glycerol 3-phosphate:quinone oxidoreductase
   Glycerol 3-phosphate + Chinone ⇌ Dihydroxyacetone phosphate + Hydroquinone  (cytosol)
   Genes: WP_000448178.1

Genes: SA69_RS23055, SA69_RS27355, SA69_RS08095, SA69_RS23050, SA69_RS08100, SA69_RS08105, SA69_RS23045, SA69_RS12505, SA69_RS17750, SA69_RS16665, WP_000796301.1, SA69_RS21775, SA69_RS19100, SA69_RS24195, SA69_RS15775, SA69_RS24180, SA69_RS19095, SA69_RS28255, SA69_RS28290, WP_000211053.1_B, WP_000211053.1_A, SA69_RS25010, WP_000448178.1